Organism: Saccharomyces cerevisiae S288C
Source: YMDB

Proteins
Probable 1-acyl-sn-glycerol-3-phosphate acyltransferase (SLC1, YDL052C, P33333); Glycerol-3-phosphate O-acyltransferase 1 (GPT1, YBL011W, P32784); Glycerol-3-phosphate O-acyltransferase 2 (GPT2, YKR067W, P36148); Lysophospholipid acyltransferase (ALE1, YOR175C, Q08548); CDP-diacylglycerol--glycerol-3-phosphate 3-phosphatidyltransferase (PGS1, YCL004W, P25578); Phosphatidate cytidylyltransferase (CDS1, YBR029C, P38221); Cardiolipin synthase (CRD1, YDL142C, Q07560); Lipase 5 (TGL5, YOR081C, Q12043); Lipase 4 (TGL4, YKR089C, P36165); Phosphatidylglycerophosphatase GEP4, mitochondrial (GEP4, YHR100C, P38812); Taz1p (N1NWI7); Cld1p (N1P9W4); Mitochondrial distribution and morphology protein 35 (MDM35, YKL053C-A, O60200); Mitochondrial distribution and morphology protein 10 (MDM10, YAL010C, P18409); Maintenance of mitochondrial morphology protein 1 (MMM1, YLL006W, P41800); Mitochondrial distribution and morphology protein 34 (MDM34, YGL219C, P53083); Phosphatidate cytidylyltransferase, mitochondrial (TAM41, YGR046W, P53230); Protein UPS1, mitochondrial (UPS1, YLR193C, Q05776); Lysophosphatidic acid:oleoyl-CoA acyltransferase 1 (LOA1, YPR139C, Q06508); Mitochondrial distribution and morphology protein 12 (MDM12, YOL009C, Q92328)

Metabolites
Coenzyme A; Glycerol 3-phosphate; Pyrophosphate; LPA(16:0/0:0); Cytidine triphosphate; Palmityl-CoA; Dihydroxyacetone phosphate; Cytidine monophosphate; NADPH; NADP; hexadec-2-enoyl-CoA; palmitoyl-CoA; hydron; water; phosphate; PA(16:0/16:1(9Z)); CL(14:0/15:1(11Z)/15:1(9Z)/26:0); 1-MLCL(0:0/16:0/16:0/16:0); 2-MLCL(16:0/16:0/16:0/0:0); CDP-DG(14:0/15:1(11Z)); CDP-DG(15:1(9Z)/26:0); PA(14:0/15:1(11Z)); PGP(16:0/16:0); PG(16:0/16:0); Glycerone phosphate

Reactions of these enzymes among the pathway's metabolites
1. PA(14:0/15:1(11Z)) + Hydrogen Ion + Cytidine triphosphate => Pyrophosphate + CDP-DG(14:0/15:1(11Z)); enzyme: Phosphatidate cytidylyltransferase (CDS1), Phosphatidate cytidylyltransferase, mitochondrial (TAM41)
2. CDP-DG(14:0/15:1(11Z)) + Glycerol 3-phosphate => PGP(16:0/16:0) + Hydrogen Ion + Cytidine monophosphate; enzyme: CDP-diacylglycerol--glycerol-3-phosphate 3-phosphatidyltransferase (PGS1)
3. PGP(16:0/16:0) + water => phosphate + PG(16:0/16:0); enzyme: Phosphatidylglycerophosphatase GEP4, mitochondrial (GEP4)
4. PG(16:0/16:0) + CDP-DG(15:1(9Z)/26:0) => Cytidine monophosphate + Hydrogen Ion + CL(14:0/15:1(11Z)/15:1(9Z)/26:0); enzyme: Cardiolipin synthase (CRD1)
5. CL(14:0/15:1(11Z)/15:1(9Z)/26:0) => 1-MLCL(0:0/16:0/16:0/16:0); enzyme: Cld1p (N1P9W4)
6. 2-MLCL(16:0/16:0/16:0/0:0) => CL(14:0/15:1(11Z)/15:1(9Z)/26:0); enzyme: Taz1p (N1NWI7)

Pathway: Cardiolipin Biosynthesis CL(14:0/15:1(11Z)/15:1(9Z)/26:0) (PW008817)